Urea cycle in Faecalibacterium prausnitzii L2-6
Subsystem of AGORA 1.03 Faecalibacterium prausnitzii L2-6, a genome-scale metabolic model of Faecalibacterium prausnitzii L2-6. It holds 7 reactions and 5 genes.

1. N-acetylglutamate synthase (ACGS), EC 2.3.1.1
   Acetyl-CoA + L-glutamate(1-) => N-acetyl-L-glutamate(2-) + CoA + H+  (cytosol)
   Genes: 718252.3.peg.999

2. N-acetyl-g-glutamyl-phosphate reductase (AGPR), EC 1.2.1.38
   2-acetamido-5-oxopentanoate + NADP+ + phosphate <=> N-acetyl-L-gamma-glutamyl phosphate(3-) + H+ + NADPH  (cytosol)
   Genes: 718252.3.peg.998

3. Arginase (ARGN), EC 3.5.3.1
   L-argininium(1+) + H2O => Ornithine + Urea  (cytosol)

4. ornithine carbamoyltransferase (OCBT), EC 2.1.3.3
   Carbamoyl phosphate + Ornithine <=> L-citrulline + H+ + phosphate  (cytosol)
   Genes: 718252.3.peg.1002 or 718252.3.peg.569

5. Ornithine Decarboxylase (ORNDC), EC 4.1.1.17
   H+ + Ornithine => CO2 + Putrescine  (cytosol)

6. Spermidine Synthase (SPMS), EC 2.5.1.16
   S-Adenosylmethioninamine + Putrescine => 5-Methylthioadenosine + H+ + Spermidine  (cytosol)
   Genes: 718252.3.peg.3186

7. L-Glutamate 5-Semialdehyde Dehydratase (Spontaneous) (G5SADs)
   L-Glutamate 5-semialdehyde => 1-Pyrroline-5-carboxylate + H2O + H+  (cytosol)

Genes: 718252.3.peg.999, 718252.3.peg.998, 718252.3.peg.1002, 718252.3.peg.569, 718252.3.peg.3186